Phenylalanine metabolism in Staphylococcus aureus HI111
Subsystem of AGORA2 Staphylococcus aureus HI111, a genome-scale metabolic model of Staphylococcus aureus HI111, version 2.01. It holds 11 reactions and 11 genes.

1. 3-deoxy-D-arabino-heptulosonate 7-phosphate synthetase (DDPA), EC 4.1.2.15
   D-Erythrose 4-phosphate + H2O + Phosphoenolpyruvate → 2-Dehydro-3-deoxy-D-arabino-heptonate 7-phosphate + phosphate  (cytosol)
   Genes: unknown gene and SW9_RS11230 and unknown gene

2. 3-dehydroquinate synthase (DHQS), EC 4.2.3.4
   2-Dehydro-3-deoxy-D-arabino-heptonate 7-phosphate → 3-Dehydroquinate + phosphate  (cytosol)
   Genes: SW9_RS09645

3. 3-dehydroquinate dehydratase, irreversible (DHQTi), EC 4.2.1.10
   3-Dehydroquinate → 3-Dehydroshikimate + H2O  (cytosol)
   Genes: SW9_RS06745

4. shikimate dehydrogenase (SHK3Dr), EC 1.1.1.25
   3-Dehydroshikimate + H+ + NADPH ⇌ NADP+ + Shikimate  (cytosol)
   Genes: SW9_RS10585

5. shikimate kinase (SHKK), EC 2.7.1.71
   ATP + Shikimate → ADP + H+ + Shikimate 5-phosphate  (cytosol)
   Genes: 1157002.3.1252_1.peg

6. 3-phosphoshikimate 1-carboxyvinyltransferase (PSCVT), EC 2.5.1.19
   Phosphoenolpyruvate + Shikimate 5-phosphate ⇌ 5-O-(1-Carboxyvinyl)-3-phosphoshikimate + phosphate  (cytosol)
   Genes: 1157002.3.1112_6.peg

7. chorismate synthase (CHORS), EC 4.2.3.5
   5-O-(1-Carboxyvinyl)-3-phosphoshikimate → chorismate + phosphate  (cytosol)
   Genes: 1157002.3.1114_9.peg

8. chorismate mutase (CHORM), EC 5.4.99.5
   chorismate → Prephenate  (cytosol)
   Genes: 1157002.3.1441_10.peg

9. L-arogenate:2-oxoglutarate aminotransferase (LARGNAT), EC 2.6.1.57
   L-Arogenate + Oxaloacetate ⇌ L-aspartate + Prephenate  (cytosol)
   Genes: 1157002.3.1643_21.peg or 1157002.3.440_17.peg

10. prephenate dehydratase (PPNDH), EC 4.2.1.51
   H+ + Prephenate → CO2 + H2O + keto-phenylpyruvate  (cytosol)
   Genes: 1157002.3.1622_13.peg

11. Phenylalanine Transaminase (PHETA1), EC 2.6.1.1, 2.6.1.42, 2.6.1.5, 2.6.1.57, 2.6.1.58, 2.6.1.9
   2-Oxoglutarate + L-phenylalanine ⇌ L-glutamate + keto-phenylpyruvate  (cytosol)
   Genes: 1157002.3.1643_21.peg or 1157002.3.440_17.peg

Genes: 1157002.3.1441_10.peg, 1157002.3.1114_9.peg, SW9_RS11230, SW9_RS09645, SW9_RS06745, 1157002.3.1643_21.peg, 1157002.3.440_17.peg, 1157002.3.1622_13.peg, 1157002.3.1112_6.peg, SW9_RS10585, 1157002.3.1252_1.peg